# Carbon metabolism - Mucilaginibacter mali
KEGG pathway mmab01200
Organism: Mucilaginibacter mali (Prokaryotes > Bacteria > Bacteroidota > Mucilaginibacter)
Projected from a reference pathway through KEGG orthologs, so not all of it need apply to this organism.
Class: Pathway map

## Pentose phosphate pathway (Pentose phosphate cycle) (module M00004, complete in this genome)
Step 1: beta-D-Glucose 6-phosphate => D-Glucono-1,5-lactone 6-phosphate. beta-D-Glucose 6-phosphate + NADP+ <=> D-Glucono-1,5-lactone 6-phosphate + NADPH + H+ (R02736, EC 1.1.1.363, 1.1.1.49). Catalysed by glucose-6-phosphate 1-dehydrogenase: zwf (HQ865_14530). Alternatively: beta-D-Glucose 6-phosphate + NAD+ <=> D-Glucono-1,5-lactone 6-phosphate + NADH + H+ (R10907, EC 1.1.1.363). Catalysed by glucose-6-phosphate 1-dehydrogenase: zwf.
Step 2: D-Glucono-1,5-lactone 6-phosphate => 6-Phospho-D-gluconate. D-Glucono-1,5-lactone 6-phosphate + H2O <=> 6-Phospho-D-gluconate (R02035, EC 3.1.1.31). Catalysed by 6-phosphogluconolactonase: pgl (HQ865_14525); 6-phosphogluconolactonase: HQ865_21260.
Step 3: 6-Phospho-D-gluconate => D-Ribulose 5-phosphate. 6-Phospho-D-gluconate + NADP+ <=> D-Ribulose 5-phosphate + CO2 + NADPH + H+ (R01528, EC 1.1.1.44). Catalysed by 6-phosphogluconate dehydrogenase: gndA (HQ865_14535). Alternatively: 6-Phospho-D-gluconate + NAD+ <=> D-Ribulose 5-phosphate + CO2 + NADH + H+ (R10221, EC 1.1.1.343). Catalysed by 6-phosphogluconate dehydrogenase: gndA.
Step 4: D-Ribulose 5-phosphate <=> D-Xylulose 5-phosphate (R01529, EC 5.1.3.1). Catalysed by ribulose-phosphate 3-epimerase: HQ865_05550.
Step 5: From the product of step 3: D-Ribulose 5-phosphate <=> D-Ribose 5-phosphate. D-Ribose 5-phosphate <=> D-Ribulose 5-phosphate (R01056, EC 5.3.1.6). Catalysed by ribose 5-phosphate isomerase A: rpiA (HQ865_14550); ribose 5-phosphate isomerase B: rpiB (HQ865_23880).
Step 6: D-Ribose 5-phosphate + D-Xylulose 5-phosphate <=> Sedoheptulose 7-phosphate + D-Glyceraldehyde 3-phosphate. Sedoheptulose 7-phosphate + D-Glyceraldehyde 3-phosphate <=> D-Ribose 5-phosphate + D-Xylulose 5-phosphate (R01641, EC 2.2.1.1). Catalysed by transketolase: HQ865_03250, HQ865_03255, HQ865_03380, HQ865_03385, HQ865_03585, HQ865_03590, tkt (HQ865_14555).
Step 7: Sedoheptulose 7-phosphate + D-Glyceraldehyde 3-phosphate <=> D-Erythrose 4-phosphate + D-Fructose 6-phosphate (R08575, EC 2.2.1.2). Catalysed by transaldolase: fsa (HQ865_02770), tal (HQ865_14545).
Step 8: D-Erythrose 4-phosphate + D-Xylulose 5-phosphate <=> D-Fructose 6-phosphate + D-Glyceraldehyde 3-phosphate. D-Fructose 6-phosphate + D-Glyceraldehyde 3-phosphate <=> D-Erythrose 4-phosphate + D-Xylulose 5-phosphate (R01067, EC 2.2.1.1). Catalysed by transketolase: HQ865_03250, HQ865_03255, HQ865_03380, HQ865_03385, HQ865_03585, HQ865_03590, tkt.
Step 9: D-Fructose 6-phosphate <=> alpha-D-Glucose 6-phosphate. alpha-D-Glucose 6-phosphate <=> D-Fructose 6-phosphate (R13199, EC 5.3.1.9). Catalysed by glucose-6-phosphate isomerase: pgi (HQ865_14700).
Step 10: alpha-D-Glucose 6-phosphate <=> beta-D-Glucose 6-phosphate (R02739, EC 5.3.1.9). Catalysed by glucose-6-phosphate isomerase: pgi.

## Glycolysis (Embden-Meyerhof pathway), glucose => pyruvate (module M00001, complete in this genome)
Step 1: alpha-D-Glucose => alpha-D-Glucose 6-phosphate. Polyphosphate + alpha-D-Glucose <=> Polyphosphate + alpha-D-Glucose 6-phosphate (R02189, EC 2.7.1.63). Catalysed by polyphosphate glucokinase: HQ865_14560.
Step 2: alpha-D-Glucose 6-phosphate <=> D-Fructose 6-phosphate. Reaction R13199 (pgi), as in step 9 of module M00004.
Step 3: D-Fructose 6-phosphate => D-Fructose 1,6-bisphosphate. ATP + D-Fructose 6-phosphate <=> ADP + D-Fructose 1,6-bisphosphate (R00756, EC 2.7.1.11). Catalysed by 6-phosphofructokinase 1: pfkA (HQ865_11580), pfkA (HQ865_24545).
Step 4: D-Fructose 1,6-bisphosphate <=> Glycerone phosphate + D-Glyceraldehyde 3-phosphate (R01068, EC 4.1.2.13). Catalysed by fructose-bisphosphate aldolase, class II: fbaA (HQ865_12565).
Step 5: Glycerone phosphate <=> D-Glyceraldehyde 3-phosphate. D-Glyceraldehyde 3-phosphate <=> Glycerone phosphate (R01015, EC 5.3.1.1). Catalysed by triosephosphate isomerase (TIM): HQ865_14280.
Step 6: D-Glyceraldehyde 3-phosphate <=> 3-Phospho-D-glyceroyl phosphate. D-Glyceraldehyde 3-phosphate + Orthophosphate + NAD+ <=> 3-Phospho-D-glyceroyl phosphate + NADH + H+ (R01061, EC 1.2.1.12). Catalysed by glyceraldehyde 3-phosphate dehydrogenase (phosphorylating): gap (HQ865_11590), gap (HQ865_11865).
Step 7: 3-Phospho-D-glyceroyl phosphate <=> 3-Phospho-D-glycerate. ATP + 3-Phospho-D-glycerate <=> ADP + 3-Phospho-D-glyceroyl phosphate (R01512, EC 2.7.2.3). Catalysed by phosphoglycerate kinase: HQ865_11855.
Step 8: 3-Phospho-D-glycerate <=> 2-Phospho-D-glycerate. 2-Phospho-D-glycerate <=> 3-Phospho-D-glycerate (R01518, EC 5.4.2.11, 5.4.2.12). Catalysed by 2,3-bisphosphoglycerate-dependent phosphoglycerate mutase: gpmA (HQ865_09770); 2,3-bisphosphoglycerate-independent phosphoglycerate mutase: HQ865_06055.
Step 9: 2-Phospho-D-glycerate <=> Phosphoenolpyruvate. 2-Phospho-D-glycerate <=> Phosphoenolpyruvate + H2O (R00658, EC 4.2.1.11). Catalysed by enolase 1/2/3: eno (HQ865_00610).
Step 10: Phosphoenolpyruvate => Pyruvate. ATP + Pyruvate <=> ADP + Phosphoenolpyruvate (R00200, EC 2.7.1.40). Catalysed by pyruvate kinase: pyk (HQ865_19440).

## Citrate cycle (TCA cycle, Krebs cycle) (module M00009, complete in this genome)
Step 1: Acetyl-CoA + Oxaloacetate <=> Citrate. Citrate + CoA <=> Acetyl-CoA + H2O + Oxaloacetate (R00351, EC 2.3.3.1). Catalysed by citrate synthase: HQ865_16105.
Step 2: Citrate => Isocitrate. Citrate <=> cis-Aconitate + H2O (R01325, EC 4.2.1.3). Catalysed by aconitate hydratase: HQ865_15020. Then: Isocitrate <=> cis-Aconitate + H2O (R01900, EC 4.2.1.3). Catalysed by aconitate hydratase: HQ865_15020. Alternatively: Citrate <=> Isocitrate (R01324, EC 4.2.1.3). Catalysed by aconitate hydratase: HQ865_15020.
Step 3: Isocitrate => 2-Oxoglutarate. Isocitrate + NADP+ <=> Oxalosuccinate + NADPH + H+ (R01899, EC 1.1.1.42). Catalysed by isocitrate dehydrogenase: HQ865_06940, HQ865_10670. Then: Oxalosuccinate <=> 2-Oxoglutarate + CO2 (R00268, EC 1.1.1.42). Catalysed by isocitrate dehydrogenase: HQ865_06940, HQ865_10670. Alternatively: Isocitrate + NADP+ <=> 2-Oxoglutarate + CO2 + NADPH + H+ (R00267, EC 1.1.1.42). Catalysed by isocitrate dehydrogenase: HQ865_06940, HQ865_10670.
Step 4: 2-Oxoglutarate + Enzyme N6-(lipoyl)lysine => [Dihydrolipoyllysine-residue succinyltransferase] S-succinyldihydrolipoyllysine. 2-Oxoglutarate + Thiamin diphosphate <=> 3-Carboxy-1-hydroxypropyl-ThPP + CO2 (R00621, EC 1.2.4.2). Catalysed by 2-oxoglutarate dehydrogenase E1 component: HQ865_22470. Then: 3-Carboxy-1-hydroxypropyl-ThPP + Enzyme N6-(lipoyl)lysine <=> [Dihydrolipoyllysine-residue succinyltransferase] S-succinyldihydrolipoyllysine + Thiamin diphosphate (R03316, EC 1.2.4.2). Catalysed by 2-oxoglutarate dehydrogenase E1 component: HQ865_22470. Alternatively: 2-Oxoglutarate + Enzyme N6-(lipoyl)lysine <=> [Dihydrolipoyllysine-residue succinyltransferase] S-succinyldihydrolipoyllysine + CO2 (R01700, EC 1.2.4.2). Catalysed by 2-oxoglutarate dehydrogenase E1 component: HQ865_22470.
Step 5: [Dihydrolipoyllysine-residue succinyltransferase] S-succinyldihydrolipoyllysine => Succinyl-CoA + Enzyme N6-(dihydrolipoyl)lysine. Succinyl-CoA + Enzyme N6-(dihydrolipoyl)lysine <=> CoA + [Dihydrolipoyllysine-residue succinyltransferase] S-succinyldihydrolipoyllysine (R02570, EC 2.3.1.61). Catalysed by 2-oxoglutarate dehydrogenase E2 component (dihydrolipoamide succinyltransferase): HQ865_09410, odhB (HQ865_22475).
Step 6: Enzyme N6-(dihydrolipoyl)lysine => Enzyme N6-(lipoyl)lysine. Enzyme N6-(dihydrolipoyl)lysine + NAD+ <=> Enzyme N6-(lipoyl)lysine + NADH + H+ (R07618, EC 1.8.1.4). Catalysed by dihydrolipoyl dehydrogenase: lpdA (HQ865_03140), lpdA (HQ865_18190).
Step 7: Succinyl-CoA <=> Succinate. ATP + Succinate + CoA <=> ADP + Orthophosphate + Succinyl-CoA (R00405, EC 6.2.1.5). Catalysed by succinyl-CoA synthetase alpha subunit: sucD (HQ865_17830); succinyl-CoA synthetase beta subunit: sucC (HQ865_14230).
Step 8: Succinate <=> Fumarate. Quinone + Succinate <=> Hydroquinone + Fumarate (R02164, EC 1.3.5.1). Catalysed by succinate dehydrogenase flavoprotein subunit: HQ865_22875; succinate dehydrogenase iron-sulfur subunit: HQ865_22880; succinate dehydrogenase cytochrome b subunit: HQ865_22870.
Step 9: Fumarate <=> (S)-Malate. (S)-Malate <=> Fumarate + H2O (R01082, EC 4.2.1.2). Catalysed by fumarate hydratase, class II: fumC (HQ865_24215).
Step 10: (S)-Malate => Oxaloacetate. (S)-Malate + Quinone <=> Oxaloacetate + Hydroquinone (R00361, EC 1.1.5.4). Catalysed by malate dehydrogenase (quinone): HQ865_07300.

## Glycine cleavage system (module M00621, complete in this genome)
Step 1: Glycine + Lipoylprotein <=> [Protein]-S8-aminomethyldihydrolipoyllysine + CO2 (R03425, EC 1.4.4.2). Catalysed by glycine cleavage system P protein (glycine dehydrogenase): gcvP (HQ865_22390).
Step 2: [Protein]-S8-aminomethyldihydrolipoyllysine + Tetrahydrofolate <=> Dihydrolipoylprotein + 5,10-Methylenetetrahydrofolate + Ammonia (R04125, EC 2.1.2.10). Catalysed by glycine cleavage system T protein (aminomethyltransferase): gcvT (HQ865_19800).
Step 3: Dihydrolipoylprotein => Lipoylprotein. Dihydrolipoylprotein + NAD+ <=> Lipoylprotein + NADH + H+ (R03815, EC 1.8.1.4). Catalysed by dihydrolipoyl dehydrogenase: lpdA.
Step 4: From the substrate of step 2: Glycine + Tetrahydrofolate => Ammonia + 5,10-Methylenetetrahydrofolate. Glycine + Tetrahydrofolate + NAD+ <=> 5,10-Methylenetetrahydrofolate + Ammonia + CO2 + NADH + H+ (R01221, EC 1.4.1.27). Catalysed by glycine cleavage system P protein (glycine dehydrogenase): gcvP; dihydrolipoyl dehydrogenase: lpdA; glycine cleavage system T protein (aminomethyltransferase): gcvT; glycine cleavage system H protein: gcvH (HQ865_19095), gcvH (HQ865_25420).

## Reductive pentose phosphate cycle (Calvin cycle) (module M00165, partly present)
Step 1: CO2 + D-Ribulose 1,5-bisphosphate => 3-Phospho-D-glycerate. Reaction R00024. No gene is listed for this step.
Step 2: 3-Phospho-D-glycerate <=> 3-Phospho-D-glyceroyl phosphate. Reaction R01512 (HQ865_11855), as in step 7 of module M00001.
Step 3: 3-Phospho-D-glyceroyl phosphate <=> D-Glyceraldehyde 3-phosphate. Reaction R01061 (gap), as in step 6 of module M00001.
Step 4: D-Glyceraldehyde 3-phosphate <=> Glycerone phosphate. Reaction R01015 (HQ865_14280), as in step 5 of module M00001.
Step 5: D-Glyceraldehyde 3-phosphate + Glycerone phosphate <=> D-Fructose 1,6-bisphosphate. Reaction R01068 (fbaA), as in step 4 of module M00001.
Step 6: D-Fructose 1,6-bisphosphate => D-Fructose 6-phosphate. D-Fructose 1,6-bisphosphate + H2O <=> D-Fructose 6-phosphate + Orthophosphate (R00762, EC 3.1.3.11). Catalysed by fructose-1,6-bisphosphatase I: fbp (HQ865_09885).
Step 7: D-Fructose 6-phosphate + D-Glyceraldehyde 3-phosphate <=> D-Erythrose 4-phosphate + D-Xylulose 5-phosphate. Reaction R01067 (HQ865_03250, HQ865_03255, HQ865_03380, HQ865_03385, HQ865_03585, HQ865_03590, tkt), as in step 8 of module M00004.
Step 8: D-Erythrose 4-phosphate + Glycerone phosphate => Sedoheptulose 1,7-bisphosphate. Sedoheptulose 1,7-bisphosphate <=> Glycerone phosphate + D-Erythrose 4-phosphate (R01829, EC 4.1.2.13). Catalysed by fructose-bisphosphate aldolase, class II: fbaA.
Step 9: From the product of step 7: D-Erythrose 4-phosphate + D-Fructose 6-phosphate <=> Sedoheptulose 7-phosphate + D-Glyceraldehyde 3-phosphate. Reaction R08575 (fsa, tal), as in step 7 of module M00004.
Step 10: From the product of step 8: Sedoheptulose 1,7-bisphosphate => Sedoheptulose 7-phosphate. Reaction R01845. No gene is listed for this step.
Step 11: Sedoheptulose 7-phosphate + D-Glyceraldehyde 3-phosphate <=> D-Ribose 5-phosphate + D-Xylulose 5-phosphate. Reaction R01641 (HQ865_03250, HQ865_03255, HQ865_03380, HQ865_03385, HQ865_03585, HQ865_03590, tkt), as in step 6 of module M00004.
Step 12: D-Ribose 5-phosphate <=> D-Ribulose 5-phosphate. Reaction R01056 (rpiA, rpiB), as in step 5 of module M00004.
Step 13: From the product of step 11: D-Xylulose 5-phosphate <=> D-Ribulose 5-phosphate. Reaction R01529 (HQ865_05550), as in step 4 of module M00004.
Step 14: D-Ribulose 5-phosphate => D-Ribulose 1,5-bisphosphate. Reaction R01523. No gene is listed for this step.

## Semi-phosphorylative Entner-Doudoroff pathway, gluconate => glycerate-3P (module M00308, partly present)
Step 1: D-Gluconic acid => 2-Dehydro-3-deoxy-D-gluconate. Reaction R01538. No gene is listed for this step.
Step 2: 2-Dehydro-3-deoxy-D-gluconate => 2-Dehydro-3-deoxy-6-phospho-D-gluconate. ATP + 2-Dehydro-3-deoxy-D-gluconate <=> ADP + 2-Dehydro-3-deoxy-6-phospho-D-gluconate (R01541, EC 2.7.1.45). Catalysed by 2-dehydro-3-deoxygluconokinase: HQ865_02720.
Step 3: 2-Dehydro-3-deoxy-6-phospho-D-gluconate <=> D-Glyceraldehyde 3-phosphate + Pyruvate (R05605, EC 4.1.2.14). Catalysed by 2-dehydro-3-deoxyphosphogluconate aldolase / (4S)-4-hydroxy-2-oxoglutarate aldolase: HQ865_02725.
Step 4: D-Glyceraldehyde 3-phosphate <=> 3-Phospho-D-glyceroyl phosphate. Reaction R01061 (gap), as in step 6 of module M00001.
Step 5: 3-Phospho-D-glyceroyl phosphate <=> 3-Phospho-D-glycerate. Reaction R01512 (HQ865_11855), as in step 7 of module M00001.

## Propanoyl-CoA metabolism, propanoyl-CoA => succinyl-CoA (module M00741, partly present)
Step 1: Propanoyl-CoA => (S)-Methylmalonyl-CoA. ATP + Propanoyl-CoA + HCO3- <=> ADP + Orthophosphate + (S)-Methylmalonyl-CoA (R01859, EC 6.4.1.3). Catalysed by propionyl-CoA carboxylase beta subunit: HQ865_04575.
Step 2: (S)-Methylmalonyl-CoA => (R)-Methylmalonyl-CoA. (R)-Methylmalonyl-CoA <=> (S)-Methylmalonyl-CoA (R02765, EC 5.1.99.1). Catalysed by methylmalonyl-CoA/ethylmalonyl-CoA epimerase: mce (HQ865_14320).
Step 3: (R)-Methylmalonyl-CoA <=> Succinyl-CoA (R00833, EC 5.4.99.2). Catalysed by methylmalonyl-CoA mutase, N-terminal domain: HQ865_24150; methylmalonyl-CoA mutase, C-terminal domain: HQ865_22235.

## Serine biosynthesis, glycerate-3P => serine (module M00020, partly present)
Step 1: 3-Phospho-D-glycerate => 3-Phosphonooxypyruvate. 3-Phospho-D-glycerate + NAD+ <=> 3-Phosphonooxypyruvate + NADH + H+ (R01513, EC 1.1.1.95). Catalysed by D-3-phosphoglycerate dehydrogenase / 2-oxoglutarate reductase: HQ865_09970, HQ865_16330, HQ865_17460, HQ865_22250.
Step 2: 3-Phosphonooxypyruvate => O-Phospho-L-serine. O-Phospho-L-serine + 2-Oxoglutarate <=> 3-Phosphonooxypyruvate + L-Glutamate (R04173, EC 2.6.1.52). Catalysed by phosphoserine aminotransferase: serC (HQ865_09975).
Step 3: O-Phospho-L-serine => L-Serine. Reaction R00582. No gene is listed for this step.

## C4-dicarboxylic acid cycle, phosphoenolpyruvate carboxykinase type (module M00170, partly present)
Step 1: Phosphoenolpyruvate => Oxaloacetate. Orthophosphate + Oxaloacetate <=> H2O + Phosphoenolpyruvate + CO2 (R00345, EC 4.1.1.31). Catalysed by phosphoenolpyruvate carboxylase: HQ865_09300.
Step 2: Oxaloacetate <=> L-Aspartate. Reaction R00355. No gene is listed for this step.
Step 3: L-Aspartate <=> Oxaloacetate. Reaction R00355. No gene is listed for this step.
Step 4: Oxaloacetate => Phosphoenolpyruvate. ATP + Oxaloacetate <=> ADP + Phosphoenolpyruvate + CO2 (R00341, EC 4.1.1.49). Catalysed by phosphoenolpyruvate carboxykinase (ATP): pckA (HQ865_02140), pckA (HQ865_25415).

## Further reactions
- Acetyl-CoA => Malonyl-CoA. ATP + Acetyl-CoA + HCO3- <=> ADP + Orthophosphate + Malonyl-CoA (R00742, EC 6.4.1.2). Catalysed by acetyl-CoA carboxylase, biotin carboxylase subunit: accC (HQ865_09640), accC (HQ865_23945); acetyl-CoA carboxylase carboxyl transferase subunit alpha: HQ865_19120; acetyl-CoA carboxylase carboxyl transferase subunit beta: HQ865_12570; acetyl-CoA carboxylase biotin carboxyl carrier protein: accB (HQ865_23950).
- Crotonoyl-CoA <=> (S)-3-Hydroxybutanoyl-CoA. (S)-3-Hydroxybutanoyl-CoA <=> Crotonoyl-CoA + H2O (R03026, EC 4.2.1.150). Catalysed by short-chain-enoyl-CoA hydratase: HQ865_22230.
- (S)-3-Hydroxybutanoyl-CoA <=> Acetoacetyl-CoA. (S)-3-Hydroxybutanoyl-CoA + NAD+ <=> Acetoacetyl-CoA + NADH + H+ (R01975, EC 1.1.1.35). Catalysed by 3-hydroxyacyl-CoA dehydrogenase: HQ865_07040.
- Acetoacetyl-CoA <=> Acetyl-CoA. 2 Acetyl-CoA <=> CoA + Acetoacetyl-CoA (R00238, EC 2.3.1.9). Catalysed by acetyl-CoA C-acetyltransferase: HQ865_07595.
- Pyruvate => Phosphoenolpyruvate. ATP + Pyruvate + H2O <=> AMP + Phosphoenolpyruvate + Orthophosphate (R00199, EC 2.7.9.2). Catalysed by pyruvate, water dikinase: ppsA (HQ865_06785).
- (2S)-Ethylmalonyl-CoA <=> (2R)-Ethylmalonyl-CoA (R09979, EC 5.1.99.1). Catalysed by methylmalonyl-CoA/ethylmalonyl-CoA epimerase: mce.
- Glycine => L-Serine. 5,10-Methylenetetrahydrofolate + Glycine + H2O <=> Tetrahydrofolate + L-Serine (R00945, EC 2.1.2.1). Catalysed by glycine hydroxymethyltransferase: HQ865_00300.
- Coenzyme M 7-mercaptoheptanoylthreonine-phosphate heterodisulfide => Coenzyme B + Coenzyme M. Coenzyme M 7-mercaptoheptanoylthreonine-phosphate heterodisulfide + Dihydromethanophenazine <=> Coenzyme B + Coenzyme M + Methanophenazine (R04540, EC 1.8.98.1). Catalysed by heterodisulfide reductase subunit D: HQ865_04225.
- Acetate => Acetyl-CoA. ATP + Acetate + CoA <=> AMP + Diphosphate + Acetyl-CoA (R00235, EC 6.2.1.1). Catalysed by acetyl-CoA synthetase: acs (HQ865_16225).
- 10-Formyltetrahydrofolate => 5,10-Methenyltetrahydrofolate. 5,10-Methenyltetrahydrofolate + H2O <=> 10-Formyltetrahydrofolate + H+ (R01655, EC 3.5.4.9). Catalysed by methylenetetrahydrofolate dehydrogenase (NADP+) / methenyltetrahydrofolate cyclohydrolase: HQ865_09020.
- 5,10-Methenyltetrahydrofolate => 5,10-Methylenetetrahydrofolate. 5,10-Methylenetetrahydrofolate + NADP+ <=> 5,10-Methenyltetrahydrofolate + NADPH (R01220, EC 1.5.1.5). Catalysed by methylenetetrahydrofolate dehydrogenase (NADP+) / methenyltetrahydrofolate cyclohydrolase: HQ865_09020.
- 5,10-Methylenetetrahydrofolate => 5-Methyltetrahydrofolate. 5-Methyltetrahydrofolate + NAD+ <=> 5,10-Methylenetetrahydrofolate + NADH + H+ (R07168, EC 1.5.1.54). Catalysed by methylenetetrahydrofolate reductase (NADH): HQ865_20000.
- (S)-Malate <=> Pyruvate + CO2. (S)-Malate + NADP+ <=> Pyruvate + CO2 + NADPH + H+ (R00216, EC 1.1.1.40). Catalysed by malate dehydrogenase (oxaloacetate-decarboxylating)(NADP+): HQ865_00360, HQ865_04295.
- O-Acetyl-L-serine + Hydrogen sulfide => L-Cysteine. O-Acetyl-L-serine + Hydrogen sulfide <=> L-Cysteine + Acetate (R00897, EC 2.5.1.47). Catalysed by cysteine synthase: HQ865_24865.
- D-Ribose 5-phosphate <=> 5-Phospho-alpha-D-ribose 1-diphosphate. ATP + D-Ribose 5-phosphate <=> AMP + 5-Phospho-alpha-D-ribose 1-diphosphate (R01049, EC 2.7.6.1). Catalysed by ribose-phosphate pyrophosphokinase: HQ865_08880, HQ865_17955.
- 2-Oxoglutarate <=> L-Glutamate. L-Glutamate + NADP+ + H2O <=> 2-Oxoglutarate + Ammonia + NADPH + H+ (R00248, EC 1.4.1.3). Catalysed by glutamate dehydrogenase (NAD(P)+): HQ865_07455.
- (Z)-But-2-ene-1,2,3-tricarboxylate <=> (2S,3R)-3-Hydroxybutane-1,2,3-tricarboxylate. (2S,3R)-3-Hydroxybutane-1,2,3-tricarboxylate <=> (Z)-But-2-ene-1,2,3-tricarboxylate + H2O (R04425, EC 4.2.1.99). Catalysed by aconitate hydratase A / 2-methylisocitrate dehydratase: HQ865_15020.
- Pyruvate => Acetyl-CoA. Pyruvate + CoA + NAD+ <=> Acetyl-CoA + CO2 + NADH + H+ (R00209, EC 1.2.1.104). Catalysed by pyruvate dehydrogenase E1 component subunit alpha: pdhA (HQ865_19135); pyruvate dehydrogenase E1 component subunit beta: HQ865_24185; dihydrolipoyl dehydrogenase: lpdA; pyruvate dehydrogenase E2 component (dihydrolipoyllysine-residue acetyltransferase): HQ865_19130.
- (S)-3-Hydroxybutanoyl-CoA <=> Acetoacetyl-CoA. (S)-3-Hydroxybutanoyl-CoA + NADP+ <=> Acetoacetyl-CoA + NADPH + H+ (R01976, EC 1.1.1.157). Catalysed by 3-hydroxybutyryl-CoA dehydrogenase: HQ865_04065, HQ865_19445, HQ865_23705, HQ865_23715.
- D-Glyceraldehyde 3-phosphate => 3-Phospho-D-glycerate. D-Glyceraldehyde 3-phosphate + NADP+ + H2O <=> 3-Phospho-D-glycerate + NADPH + H+ (R01058, EC 1.2.1.9). Catalysed by glyceraldehyde-3-phosphate dehydrogenase (NADP+): HQ865_21830.
- 2-Oxoglutarate => Succinyl-CoA. 2-Oxoglutarate + CoA + NAD+ <=> Succinyl-CoA + CO2 + NADH + H+ (R08549, EC 1.2.1.105). Catalysed by 2-oxoglutarate dehydrogenase E1 component: HQ865_22470; dihydrolipoyl dehydrogenase: lpdA; 2-oxoglutarate dehydrogenase E2 component (dihydrolipoamide succinyltransferase): HQ865_09410, odhB.
- alpha-D-Glucose 6-phosphate <=> beta-D-Fructose 6-phosphate (R02740, EC 5.3.1.9). Catalysed by glucose-6-phosphate isomerase: pgi.
- L-Serine => Ammonia + Pyruvate. L-Serine <=> Pyruvate + Ammonia (R00220, EC 4.3.1.17, 4.3.1.19). Catalysed by L-serine dehydratase: HQ865_00430; threonine dehydratase: ilvA (HQ865_05140).
- D-Gluconic acid => 6-Phospho-D-gluconate. ATP + D-Gluconic acid <=> ADP + 6-Phospho-D-gluconate (R01737, EC 2.7.1.12). Catalysed by gluconokinase: HQ865_23120.
- Formaldehyde => Formate. S-(Hydroxymethyl)glutathione + NAD+ <=> S-Formylglutathione + NADH + H+ (R06983, EC 1.1.1.284). Catalysed by S-(hydroxymethyl)glutathione dehydrogenase / alcohol dehydrogenase: HQ865_25175.
- D-Glucono-1,5-lactone => D-Gluconic acid. D-Glucono-1,5-lactone + H2O <=> D-Gluconic acid (R01519, EC 3.1.1.17). Catalysed by gluconolactonase: HQ865_09830.

## Modules complete in this genome
- Citrate cycle, first carbon oxidation, oxaloacetate => 2-oxoglutarate (M00010)
- Citrate cycle, second carbon oxidation, 2-oxoglutarate => oxaloacetate (M00011)
- Glycolysis, core module involving three-carbon compounds (M00002)
- Pentose phosphate pathway (Pentose phosphate cycle) (M00004)
- PRPP biosynthesis, ribose-5P => PRPP (M00005)
- Pentose phosphate pathway, oxidative phase, glucose-6P => ribulose-5P (M00006)
- Glycolysis (Embden-Meyerhof pathway), glucose => pyruvate (M00001)
- Pentose phosphate pathway, non-oxidative phase, fructose-6P => ribose-5P (M00007)
- Citrate cycle (TCA cycle, Krebs cycle) (M00009)
- Glycine cleavage system (M00621)
- Pyruvate oxidation, pyruvate => acetyl-CoA (M00307)
